Amino sugar and nucleotide sugar metabolism in Lactobacillus reuteri (strain DSM 20016)
Subsystem of Path2Models BMID000000141429, a genome-scale metabolic model of Lactobacillus reuteri (strain DSM 20016). It holds 23 reactions and 33 genes.
The model assigns no subsystems; reactions are grouped by the KEGG pathway of their KEGG reaction, so a group may be only a fragment of its pathway. Arrows are two-way because the pipeline did not curate directions.

1. UDP-glucose 4-epimerase (MNXR55998_i), EC 5.1.3.2
   UDP-D-glucose(2-) ⇌ UDP-alpha-D-galactose  (intracellular)
   Genes: Lreu_0339 or MetaCyc_GC7Y_354_MONOMER

2. UDP-glucose:alpha-D-galactose-1-phosphate uridylyltransferase (MNXR56013_i), EC 2.7.7.12
   alpha-D-galactose 1-phosphate(2-) + UDP-D-glucose(2-) ⇌ alpha-D-glucose 1-phosphate(2-) + UDP-alpha-D-galactose  (intracellular)
   Genes: Lreu_1776 or MetaCyc_GC7Y_1859_MONOMER

3. alpha-D-Glucose 1-phosphate 1,6-phosphomutase (MNXR34277_i), EC 5.4.2.10, 5.4.2.2, 5.4.2.5, 5.4.2.6, 5.4.2.8
   alpha-D-glucose 6-phosphate(2-) ⇌ alpha-D-glucose 1-phosphate(2-)  (intracellular)
   Genes: Lreu_0380 or MetaCyc_GC7Y_395_MONOMER

4. UTP:alpha-D-glucose-1-phosphate uridylyltransferase (MNXR37123_i), EC 2.7.7.9
   H(+) + diphosphate(3-) + UDP-D-glucose(2-) ⇌ H(+) + UTP (3-) + alpha-D-glucose 1-phosphate(2-)  (intracellular)
   Genes: Lreu_0372 or MetaCyc_GC7Y_387_MONOMER

5. UTP:N-acetyl-alpha-D-glucosamine-1-phosphate uridylyltransferase (MNXR5200_i), EC 2.7.7.23
   H(+) + diphosphate(3-) + UDP-N-acetyl-alpha-D-glucosamine(2-) ⇌ H(+) + UTP (3-) + N-acetyl-alpha-D-glucosamine 1-phosphate(2-)  (intracellular)
   Genes: Lreu_0220 or MetaCyc_GC7Y_225_MONOMER

6. Acetyl-CoA:D-glucosamine-1-phosphate N-acetyltransferase (MNXR2417_i), EC 2.3.1.157
   H(+) + CoA + N-acetyl-alpha-D-glucosamine 1-phosphate(2-) ⇌ acetyl-CoA(4-) + alpha-D-glucosamine 1-phosphate(1-)  (intracellular)
   Genes: Lreu_0220 or MetaCyc_GC7Y_225_MONOMER

7. D-Glucosamine 1-phosphate 1,6-phosphomutase (MNXR4183_i), EC 5.4.2.10, 5.4.2.2
   alpha-D-glucosamine 1-phosphate(1-) ⇌ 2-ammonio-2-deoxy-D-glucopyranose 6-phosphate(1-)  (intracellular)
   Genes: Lreu_0409 or MetaCyc_GC7Y_424_MONOMER

8. L-glutamine:D-fructose-6-phosphate isomerase (deaminating) (MNXR37162_i), EC 2.6.1.16
   L-glutamine zwitterion + beta-D-fructofuranose 6-phosphate(2-) ⇌ 2-ammonio-2-deoxy-D-glucopyranose 6-phosphate(1-) + L-glutamate  (intracellular)
   Genes: Lreu_0410 or Lreu_0208 or Lreu_1026 or MetaCyc_GC7Y_425_MONOMER

9. D-glucosamine-6-phosphate aminohydrolase (ketol isomerizing) (MNXR37125_i), EC 3.5.99.6
   H2O + 2-ammonio-2-deoxy-D-glucopyranose 6-phosphate(1-) ⇌ NH4(+) + beta-D-fructofuranose 6-phosphate(2-)  (intracellular)
   Genes: Lreu_1026 or Lreu_0208 or Lreu_0410

10. alpha-D-Glucose 6-phosphate ketol-isomerase (MNXR35757_i), EC 5.3.1.9
   beta-D-fructofuranose 6-phosphate(2-) ⇌ alpha-D-glucose 6-phosphate(2-)  (intracellular)
   Genes: Lreu_0420 or MetaCyc_GC7Y_436_MONOMER

11. ATP:alpha-D-glucose 6-phosphotransferase (MNXR14890_i), EC 2.7.1.1, 2.7.1.2
   H(+) + alpha-D-glucose 6-phosphate(2-) + ADP ⇌ ATP + alpha-D-glucose  (intracellular)
   Genes: Lreu_1206

12. Polyphosphate:D-glucose 6-phosphotransferase (MNXR14977_i), EC 2.7.1.63
   an oligophosphate + alpha-D-glucose ⇌ an oligophosphate + alpha-D-glucose 6-phosphate(2-)  (intracellular)
   Genes: Lreu_1206

13. D-mannose-6-phosphate aldose-ketose-isomerase (MNXR35641_i), EC 5.3.1.8
   beta-D-fructofuranose 6-phosphate(2-) ⇌ D-mannopyranose 6-phosphate(2-)  (intracellular)
   Genes: Lreu_1575 or MetaCyc_GC7Y_1658_MONOMER

14. D-mannose 6-phosphate 1,6-phosphomutase (MNXR4351_i), EC 5.4.2.8
   alpha-D-mannose 1-phosphate(2-) ⇌ D-mannopyranose 6-phosphate(2-)  (intracellular)
   Genes: MetaCyc_GC7Y_424_MONOMER

15. ATP:D-fructose 6-phosphotransferase (MNXR35952_i), EC 2.7.1.1, 2.7.1.4
   H(+) + ADP + beta-D-fructofuranose 6-phosphate(2-) ⇌ beta-D-fructofuranose + ATP  (intracellular)
   Genes: MetaCyc_GC7Y_419_MONOMER

16. UTP:alpha-D-galactose-1-phosphate uridylyltransferase (MNXR55540_i), EC 2.7.7.10
   H(+) + diphosphate(3-) + UDP-alpha-D-galactose ⇌ H(+) + UTP (3-) + alpha-D-galactose 1-phosphate(2-)  (intracellular)
   Genes: Lreu_1776

17. ATP:D-galactose 1-phosphotransferase (MNXR32659_i), EC 2.7.1.6
   H(+) + alpha-D-galactose 1-phosphate(2-) + ADP ⇌ ATP + D-galactopyranose  (intracellular)
   Genes: Lreu_1777

18. UDP-N-acetyl-D-glucosamine 2-epimerase (MNXR55977_i), EC 3.2.1.-, 3.2.1.183, 5.1.3.14
   H2O + UDP-N-acetyl-alpha-D-glucosamine(2-) ⇌ H(+) + UDP + N-acetyl-alpha-D-mannosamine  (intracellular)
   Genes: Lreu_0312 or Lreu_1389

19. UDP-N-acetyl-D-glucosamine 2-epimerase (MNXR55976_i), EC 5.1.3.14
   UDP-N-acetyl-alpha-D-glucosamine(2-) ⇌ UDP-N-acetyl-alpha-D-mannosamine  (intracellular)
   Genes: Lreu_0312 or Lreu_1389 or MetaCyc_GC7Y_326_MONOMER or MetaCyc_GC7Y_1466_MONOMER

20. Phosphoenolpyruvate:UDP-N-acetyl-D-glucosamine 1-carboxyvinyl-transferase (MNXR55980_i), EC 2.5.1.7
   UDP-N-acetyl-alpha-D-glucosamine(2-) + phosphoenolpyruvate ⇌ UDP-N-acetyl-3-O-(1-carboxylatovinyl)-alpha-D-glucosamine + phosphate  (intracellular)
   Genes: Lreu_0232 or Lreu_0470 or MetaCyc_GC7Y_237_MONOMER or MetaCyc_GC7Y_488_MONOMER

21. UDP-N-acetylmuramate:NADP+ oxidoreductase (MNXR56251_i), EC 1.1.1.158
   H(+) + NADH(2-) + UDP-N-acetyl-3-O-(1-carboxylatovinyl)-alpha-D-glucosamine ⇌ UDP-N-acetyl-alpha-D-muramate + NAD(+)  (intracellular)
   Genes: Lreu_0403

22. UDP-N-acetylmuramate:NADP+ oxidoreductase (MNXR55988_i), EC 1.1.1.158
   H(+) + UDP-N-acetyl-3-O-(1-carboxylatovinyl)-alpha-D-glucosamine + NADPH ⇌ NADP(+) + UDP-N-acetyl-alpha-D-muramate  (intracellular)
   Genes: Lreu_0403 or MetaCyc_GC7Y_418_MONOMER

23. GTP:alpha-D-mannose-1-phosphate guanylyltransferase (MNXR3412_i), EC 2.7.7.13
   H(+) + GTP + alpha-D-mannose 1-phosphate(2-) ⇌ diphosphate(3-) + GDP-alpha-D-mannose  (intracellular)